Path2Models BMID000000141113: Valine, leucine and isoleucine biosynthesis
Organism: Tetragenococcus halophilus (strain DSM 20338 / JCM 20259 / NCIMB 9735 / NBRC 12172)
8 reactions and 4 genes.
The model assigns no subsystems; reactions are grouped by the KEGG pathway of their KEGG reaction, so a group may be only a fragment of its pathway. Arrows are two-way because the pipeline did not curate directions.

reaction | equation | compartment | EC | gene rule | PMID
MNXR5342_i: L-Valine:pyruvate aminotransferase | 3-methyl-2-oxobutanoate + L-alanine zwitterion <-> L-valine zwitterion + pyruvate | intracellular | 2.6.1.66 | TEH_15470 or TEH_05710 | -
MNXR392_i: pyruvate:pyruvate acetaldehydetransferase (decarboxylating) | H(+) + 2 pyruvate <-> CO(2) + 2-acetyllactate | intracellular | 2.2.1.6, 4.1.3.18 | MetaCyc_GJV6_646_MONOMER | -
MNXR32586_i: L-Valine:2-oxoglutarate aminotransferase | 3-methyl-2-oxobutanoate + L-glutamate <-> L-valine zwitterion + 2-oxoglutarate | intracellular | 2.6.1.42, 2.6.1.6 | TEH_05710 or TEH_15470 or MetaCyc_GJV6_573_MONOMER | -
MNXR31743_i: L-Isoleucine:2-oxoglutarate aminotransferase | 2-oxoglutarate + L-isoleucine zwitterion <-> (S)-3-methyl-2-oxovalerate + L-glutamate | intracellular | 2.6.1.42, 2.6.1.67 | TEH_05710 or MetaCyc_GJV6_573_MONOMER | -
MNXR14982_i: L-Isoleucine:NAD+ oxidoreductase(deaminating) | H2O + L-isoleucine zwitterion + NAD(+) <-> H(+) + NADH(2-) + NH4(+) + (S)-3-methyl-2-oxovalerate | intracellular | 1.4.1.9 | TEH_05710 | -
MNXR5732_i: L-leucine:NAD+ oxidoreductase (deaminating) | H(+) + NADH(2-) + NH4(+) + 4-methyl-2-oxopentanoate <-> L-leucine zwitterion + H2O + NAD(+) | intracellular | 1.4.1.9 | TEH_05710 | -
MNXR31792_i: L-Leucine:2-oxoglutarate aminotransferase | 4-methyl-2-oxopentanoate + L-glutamate <-> L-leucine zwitterion + 2-oxoglutarate | intracellular | 2.6.1.42, 2.6.1.6, 2.6.1.67 | TEH_05710 or MetaCyc_GJV6_573_MONOMER | -
MNXR14818_i: L-Valine:NAD+ oxidoreductase(deaminating) | H(+) + NADH(2-) + NH4(+) + 3-methyl-2-oxobutanoate <-> L-valine zwitterion + H2O + NAD(+) | intracellular | 1.4.1.23, 1.4.1.9 | TEH_05710 or TEH_15470 | -

Genes: TEH_05710, TEH_15470, MetaCyc_GJV6_573_MONOMER, MetaCyc_GJV6_646_MONOMER